A KEGG organism pathway
Organism: Streptococcus iniae ISET0901 (Prokaryotes > Bacteria > Bacilli > Streptococcus)
Derived from the reference map by orthology, which does not show that the pathway is active here.

Reaction sequence 1:
(1) IMP => Xanthosine 5'-phosphate. IMP + NAD+ + H2O <=> Xanthosine 5'-phosphate + NADH + H+ (R01130, EC 1.1.1.205). Catalysed by IMP dehydrogenase: DQ08_10185.
(2) Xanthosine 5'-phosphate => GMP. ATP + Xanthosine 5'-phosphate + Ammonia <=> AMP + Diphosphate + GMP (R01230, EC 6.3.5.2). Catalysed by GMP synthase (glutamine-hydrolysing): DQ08_04820. Alternatively: ATP + Xanthosine 5'-phosphate + L-Glutamine + H2O <=> AMP + Diphosphate + GMP + L-Glutamate (R01231, EC 6.3.5.2). Catalysed by GMP synthase (glutamine-hydrolysing): DQ08_04820.
(3) GMP <=> GDP. ATP + GMP <=> ADP + GDP (R00332, EC 2.7.4.8). Catalysed by guanylate kinase: DQ08_07770.
(4) GDP <=> GTP. ATP + GDP <=> ADP + GTP (R00330, EC 2.7.4.6). Catalysed by nucleoside-diphosphate kinase: DQ08_03895.

Reaction sequence 2:
(1) IMP => N6-(1,2-Dicarboxyethyl)-AMP. GTP + IMP + L-Aspartate <=> GDP + Orthophosphate + N6-(1,2-Dicarboxyethyl)-AMP (R01135, EC 6.3.4.4). Catalysed by adenylosuccinate synthase: DQ08_00900.
(2) N6-(1,2-Dicarboxyethyl)-AMP => AMP. N6-(1,2-Dicarboxyethyl)-AMP <=> Fumarate + AMP (R01083, EC 4.3.2.2). Catalysed by adenylosuccinate lyase: DQ08_00330.
(3) AMP <=> ADP. ATP + AMP <=> 2 ADP (R00127, EC 2.7.4.3). Catalysed by adenylate kinase: DQ08_00490.
(4) ADP <=> ATP. ATP + NDP <=> ADP + Nucleoside triphosphate (R00331, EC 2.7.4.6). Catalysed by nucleoside-diphosphate kinase: DQ08_03895.

Reaction sequence 3:
(1) ADP => dADP. dADP + Thioredoxin disulfide + H2O <=> Thioredoxin + ADP (R02017, EC 1.17.4.1). Catalysed by ribonucleoside-diphosphate reductase beta chain: DQ08_03115.
(2) dADP <=> dATP. ATP + dADP <=> ADP + dATP (R01137, EC 2.7.4.6). Catalysed by nucleoside-diphosphate kinase: DQ08_03895.
(3) New starting compound: GDP => dGDP. dGDP + Thioredoxin disulfide + H2O <=> GDP + Thioredoxin (R02019, EC 1.17.4.1). Catalysed by ribonucleoside-diphosphate reductase beta chain: DQ08_03115.
(4) dGDP <=> dGTP. ATP + dGDP <=> ADP + dGTP (R01857, EC 2.7.4.6). Catalysed by nucleoside-diphosphate kinase: DQ08_03895.
(5) New starting compound: CDP => dCDP. dCDP + Thioredoxin disulfide + H2O <=> Thioredoxin + CDP (R02024, EC 1.17.4.1). Catalysed by ribonucleoside-diphosphate reductase beta chain: DQ08_03115.
(6) dCDP => dCTP. ATP + dCDP <=> ADP + dCTP (R02326, EC 2.7.4.6). Catalysed by nucleoside-diphosphate kinase: DQ08_03895.
(7) New starting compound: UDP => dUDP. dUDP + Thioredoxin disulfide + H2O <=> Thioredoxin + UDP (R02018, EC 1.17.4.1). Catalysed by ribonucleoside-diphosphate reductase beta chain: DQ08_03115.
(8) dUDP => dUTP. ATP + dUDP <=> ADP + dUTP (R02331, EC 2.7.4.6). Catalysed by nucleoside-diphosphate kinase: DQ08_03895.

Further reactions:
1-(5'-Phosphoribosyl)-5-amino-4-(N-succinocarboxamide)-imidazole <=> 1-(5'-Phosphoribosyl)-5-amino-4-imidazolecarboxamide. 1-(5'-Phosphoribosyl)-5-amino-4-(N-succinocarboxamide)-imidazole <=> Fumarate + 1-(5'-Phosphoribosyl)-5-amino-4-imidazolecarboxamide (R04559, EC 4.3.2.2). Catalysed by adenylosuccinate lyase: DQ08_00330.
Adenosine => Inosine. Adenosine + H2O <=> Inosine + Ammonia (R01560, EC 3.5.4.4). Catalysed by adenosine deaminase: DQ08_06035.
Inosine <=> Hypoxanthine. Inosine + Orthophosphate <=> Hypoxanthine + alpha-D-Ribose 1-phosphate (R01863, EC 2.4.2.1). Catalysed by purine-nucleoside phosphorylase: DQ08_03995; purine-nucleoside phosphorylase: DQ08_04000.
Guanosine <=> Guanine. Guanosine + Orthophosphate <=> Guanine + alpha-D-Ribose 1-phosphate (R02147, EC 2.4.2.1). Catalysed by purine-nucleoside phosphorylase: DQ08_03995; purine-nucleoside phosphorylase: DQ08_04000.
D-Ribose 5-phosphate => 5-Phospho-alpha-D-ribose 1-diphosphate. ATP + D-Ribose 5-phosphate <=> AMP + 5-Phospho-alpha-D-ribose 1-diphosphate (R01049, EC 2.7.6.1). Catalysed by ribose-phosphate pyrophosphokinase: DQ08_05040, DQ08_00240.
1-(5'-Phosphoribosyl)-5-amino-4-imidazolecarboxamide <=> 5-Amino-4-imidazolecarboxyamide. 1-(5'-Phosphoribosyl)-5-amino-4-imidazolecarboxamide + Diphosphate <=> 5-Amino-4-imidazolecarboxyamide + 5-Phospho-alpha-D-ribose 1-diphosphate (R04378, EC 2.4.2.7). Catalysed by adenine phosphoribosyltransferase: DQ08_03645.
Hypoxanthine => IMP. IMP + Diphosphate <=> Hypoxanthine + 5-Phospho-alpha-D-ribose 1-diphosphate (R01132, EC 2.4.2.8). Catalysed by hypoxanthine phosphoribosyltransferase: DQ08_00065.
Adenine <=> Deoxyadenosine. Deoxyadenosine + Orthophosphate <=> Adenine + 2-Deoxy-D-ribose 1-phosphate (R02557, EC 2.4.2.1). Catalysed by purine-nucleoside phosphorylase: DQ08_03995; purine-nucleoside phosphorylase: DQ08_04000.
dAMP <=> dADP. ATP + dAMP <=> ADP + dADP (R01547, EC 2.7.4.3). Catalysed by adenylate kinase: DQ08_00490.
Deoxyadenosine => Deoxyinosine. Deoxyadenosine + H2O <=> Deoxyinosine + Ammonia (R02556, EC 3.5.4.4). Catalysed by adenosine deaminase: DQ08_06035.
Deoxyinosine <=> Hypoxanthine. Deoxyinosine + Orthophosphate <=> Hypoxanthine + 2-Deoxy-D-ribose 1-phosphate (R02748, EC 2.4.2.1). Catalysed by purine-nucleoside phosphorylase: DQ08_03995; purine-nucleoside phosphorylase: DQ08_04000.
AMP <=> Adenine. AMP + Diphosphate <=> Adenine + 5-Phospho-alpha-D-ribose 1-diphosphate (R00190, EC 2.4.2.7). Catalysed by adenine phosphoribosyltransferase: DQ08_03645.
Adenosine <=> Adenine. Adenosine + Orthophosphate <=> Adenine + alpha-D-Ribose 1-phosphate (R01561, EC 2.4.2.1). Catalysed by purine-nucleoside phosphorylase: DQ08_03995; purine-nucleoside phosphorylase: DQ08_04000.
Xanthine => Xanthosine 5'-phosphate. Xanthosine 5'-phosphate + Diphosphate <=> Xanthine + 5-Phospho-alpha-D-ribose 1-diphosphate (R02142, EC 2.4.2.22, 2.4.2.8). Catalysed by hypoxanthine phosphoribosyltransferase: DQ08_00065; xanthine phosphoribosyltransferase: DQ08_04980.
Xanthosine <=> Xanthine. Xanthosine + Orthophosphate <=> Xanthine + alpha-D-Ribose 1-phosphate (R02297, EC 2.4.2.1). Catalysed by purine-nucleoside phosphorylase: DQ08_03995; purine-nucleoside phosphorylase: DQ08_04000.
Carbamoyl phosphate => HCO3- + Ammonia. ATP + Ammonia + HCO3- <=> ADP + Carbamoyl phosphate + H2O (R00150, EC 2.7.2.2). Catalysed by carbamate kinase: DQ08_09075, DQ08_02600.
ATP => dATP. ATP + Formate <=> dATP + CO2 + H2O (R11634, EC 1.1.98.6). Catalysed by ribonucleoside-triphosphate reductase (formate): DQ08_09875.
GMP => IMP. IMP + Ammonia + NADP+ <=> GMP + NADPH + H+ (R01134, EC 1.7.1.7). Catalysed by GMP reductase: DQ08_04985.
Guanine => GMP. GMP + Diphosphate <=> Guanine + 5-Phospho-alpha-D-ribose 1-diphosphate (R01229, EC 2.4.2.22, 2.4.2.8). Catalysed by hypoxanthine phosphoribosyltransferase: DQ08_00065; xanthine phosphoribosyltransferase: DQ08_04980.
dGTP => dGMP. dGTP + H2O <=> dGMP + Diphosphate (R01855, EC 3.6.1.-). Catalysed by XTP/dITP diphosphohydrolase: DQ08_07380.
dGMP <=> dGDP. ATP + dGMP <=> ADP + dGDP (R02090, EC 2.7.4.8). Catalysed by guanylate kinase: DQ08_07770.
N6-Succino-2-amino-2'-deoxyadenylate => dZMP. N6-Succino-2-amino-2'-deoxyadenylate <=> dZMP + Fumarate (R12851, EC 4.3.2.2). Catalysed by adenylosuccinate lyase: DQ08_00330.
dZMP => dZDP. dZMP + ATP <=> dZDP + ADP (R12852, EC 2.7.4.8). Catalysed by guanylate kinase: DQ08_07770.
dZDP => dZTP. dZDP + ATP <=> dZTP + ADP (R12853, EC 2.7.4.6). Catalysed by nucleoside-diphosphate kinase: DQ08_03895.
Deoxyguanosine <=> Guanine. Deoxyguanosine + Orthophosphate <=> Guanine + 2-Deoxy-D-ribose 1-phosphate (R01969, EC 2.4.2.1). Catalysed by purine-nucleoside phosphorylase: DQ08_03995; purine-nucleoside phosphorylase: DQ08_04000.
GTP => Guanosine 3'-diphosphate 5'-triphosphate. ATP + GTP <=> AMP + Guanosine 3'-diphosphate 5'-triphosphate (R00429, EC 2.7.6.5). Catalysed by GTP diphosphokinase / guanosine-3',5'-bis(diphosphate) 3'-diphosphatase: DQ08_01365; GTP pyrophosphokinase: DQ08_05030.
Guanosine 3',5'-bis(diphosphate) <=> GDP. Guanosine 3',5'-bis(diphosphate) + H2O <=> GDP + Diphosphate (R00336, EC 3.1.7.2). Catalysed by GTP diphosphokinase / guanosine-3',5'-bis(diphosphate) 3'-diphosphatase: DQ08_01365.
GTP => dGTP. GTP + Formate <=> dGTP + CO2 + H2O (R11633, EC 1.1.98.6). Catalysed by ribonucleoside-triphosphate reductase (formate): DQ08_09875.
IDP <=> ITP. ATP + IDP <=> ADP + ITP (R00722, EC 2.7.4.6). Catalysed by nucleoside-diphosphate kinase: DQ08_03895.
ITP => IMP. ITP + H2O <=> IMP + Diphosphate (R00720, EC 3.6.1.66). Catalysed by XTP/dITP diphosphohydrolase: DQ08_07380.
ADP-ribose => D-Ribose 5-phosphate. ADP-ribose + H2O <=> AMP + D-Ribose 5-phosphate (R01054, EC 3.6.1.13, 3.6.1.-). Catalysed by ADP-ribose diphosphatase: DQ08_06995.
alpha-D-Ribose 1-phosphate <=> D-Ribose 5-phosphate (R01057, EC 5.4.2.2, 5.4.2.7). Catalysed by phosphoglucomutase: DQ08_04530; phosphopentomutase: DQ08_03985.
XTP => Xanthosine 5'-phosphate. XTP + H2O <=> Xanthosine 5'-phosphate + Diphosphate (R02720, EC 3.6.1.66). Catalysed by XTP/dITP diphosphohydrolase: DQ08_07380.
dIDP <=> dITP. ATP + dIDP <=> ADP + dITP (R03530, EC 2.7.4.6). Catalysed by nucleoside-diphosphate kinase: DQ08_03895.
dITP => 2'-Deoxyinosine 5'-phosphate. dITP + H2O <=> 2'-Deoxyinosine 5'-phosphate + Diphosphate (R03531, EC 3.6.1.66). Catalysed by XTP/dITP diphosphohydrolase: DQ08_07380.
2',3'-Cyclic AMP => 3'-AMP. 2',3'-Cyclic AMP + H2O <=> 3'-AMP (R03537, EC 3.1.4.16). Catalysed by 2',3'-cyclic-nucleotide 2'-phosphodiesterase / 3'-nucleotidase: cpdB (DQ08_01360).
3'-AMP => Adenosine. 3'-AMP + H2O <=> Adenosine + Orthophosphate (R01562, EC 3.1.3.6). Catalysed by 2',3'-cyclic-nucleotide 2'-phosphodiesterase / 3'-nucleotidase: cpdB.
2',3'-Cyclic GMP => Guanosine 3'-phosphate. 2',3'-Cyclic GMP + H2O <=> Guanosine 3'-phosphate (R05135, EC 3.1.4.16). Catalysed by 2',3'-cyclic-nucleotide 2'-phosphodiesterase / 3'-nucleotidase: cpdB.
Guanosine 3'-phosphate => Guanosine. Guanosine 3'-phosphate + H2O <=> Guanosine + Orthophosphate (R02148, EC 3.1.3.6). Catalysed by 2',3'-cyclic-nucleotide 2'-phosphodiesterase / 3'-nucleotidase: cpdB.

The pathway described above: Purine metabolism - Streptococcus iniae ISET0901
KEGG pathway siq00230
Class: Metabolism > Nucleotide metabolism

Modules complete in this genome:
Adenine ribonucleotide biosynthesis, IMP => ADP,ATP (M00049)
Guanine ribonucleotide biosynthesis, IMP => GDP,GTP (M00050)
PRPP biosynthesis, ribose-5P => PRPP (M00005)
